iCN718 strain model 470.2122: ASN transport
Organism: Acinetobacter baumannii strain 470.2122
3 reactions.

- L-Asparagine [extracellular space] + H+ [extracellular space] => L-Asparagine [cytosol] + H+ [cytosol]. L asparagine reversible transport via proton symport, no gene assigned.
- L-Asparagine [extracellular space] + ATP C10H12N5O13P3 [cytosol] + H2O [cytosol] => ADP C10H12N5O10P2 [cytosol] + L-Asparagine [cytosol] + H+ [cytosol] + Phosphate [cytosol]. L-asparagine transport via ABC system, no gene assigned.
- L-Asparagine [extracellular space] + Sodium [extracellular space] => L-Asparagine [cytosol] + Sodium [cytosol]. L-asparagine transport in via sodium symport, no gene assigned.